A KEGG organism pathway
Organism: kgo
Projected from a reference pathway through KEGG orthologs, so not all of it need apply to this organism.

## Reactions
* Acetyl-CoA => Malonyl-CoA. ATP + Acetyl-CoA + HCO3- <=> ADP + Orthophosphate + Malonyl-CoA (R00742, EC 6.4.1.2). Catalysed by acetyl-CoA carboxylase, biotin carboxylase subunit: accC (CEW81_02535); acetyl-CoA carboxylase carboxyl transferase subunit alpha: accA (CEW81_20100).
* Succinate <=> Fumarate. Quinone + Succinate <=> Hydroquinone + Fumarate (R02164, EC 1.3.5.1). Catalysed by succinate dehydrogenase flavoprotein subunit: CEW81_17390; succinate dehydrogenase cytochrome b subunit: sdhC (CEW81_17400); succinate dehydrogenase membrane anchor subunit: sdhD (CEW81_17395); succinate dehydrogenase iron-sulfur subunit: CEW81_22585; succinate dehydrogenase subunit C: CEW81_22590; succinate dehydrogenase subunit D: CEW81_22595.
* Fumarate <=> (S)-Malate. (S)-Malate <=> Fumarate + H2O (R01082, EC 4.2.1.2). Catalysed by fumarate hydratase D: CEW81_13455; fumarate hydratase, class I: CEW81_12915.
* Acetyl-CoA => Pyruvate. 2 Reduced ferredoxin + Acetyl-CoA + CO2 + 2 H+ <=> 2 Oxidized ferredoxin + Pyruvate + CoA (R01196, EC 1.2.7.1). Catalysed by pyruvate-ferredoxin/flavodoxin oxidoreductase: nifJ (CEW81_13380).
* Acetyl-CoA => Pyruvate. Pyruvate + CoA + Oxidized flavodoxin <=> Acetyl-CoA + CO2 + Reduced flavodoxin (R10866, EC 1.2.8.1). Catalysed by pyruvate-ferredoxin/flavodoxin oxidoreductase: nifJ.
* Isocitrate => cis-Aconitate. Isocitrate <=> cis-Aconitate + H2O (R01900, EC 4.2.1.3). Catalysed by aconitate hydratase 2 / 2-methylisocitrate dehydratase: acnB (CEW81_20455).
* cis-Aconitate => Citrate. Citrate <=> cis-Aconitate + H2O (R01325, EC 4.2.1.3). Catalysed by aconitate hydratase 2 / 2-methylisocitrate dehydratase: acnB.
* Acetyl-CoA <=> Acetyl phosphate. Acetyl-CoA + Orthophosphate <=> CoA + Acetyl phosphate (R00230, EC 2.3.1.8). Catalysed by phosphate acetyltransferase: CEW81_07595; putative phosphotransacetylase: CEW81_15440.

Name of this pathway: Carbon fixation pathways in prokaryotes - kgo
KEGG pathway kgo00720
Class: Metabolism > Energy metabolism
